One subsystem of EMBL GEMs Providencia alcalifaciens Dmel2, a genome-scale metabolic model of Providencia alcalifaciens Dmel2: 78 reactions and 106 genes.
The model file names no subsystems; reactions are grouped by the subsystem or pathway that their identifiers have in BiGG, VMH, KEGG or MetaCyc, so a group may be only a fragment of its pathway.

1. 2 Phosphoglycolate transport inout via proton symport
   H+ [extracellular space] + 2-Phosphoglycolate [extracellular space] <=> 2-Phosphoglycolate [cytosol] + H+ [cytosol]

2. L arabinitol transport via passive diffusion
   L Arabinitol [extracellular space] <=> L Arabinitol [cytosol]

3. Adenosine transport in via proton symport
   Adenosine [extracellular space] + H+ [extracellular space] => Adenosine [cytosol] + H+ [cytosol]
   Genes: CO695_RS01810 [WP_006657102_1] or CO695_RS11355 [WP_006658603_1] or CO695_RS07345 [WP_006659044_1] or CO695_RS04805 [WP_006660592_1]

4. L-aspartate transport via ABC system, EC 3.6.3.21
   ATP [cytosol] + H2O [cytosol] + L-Aspartate [extracellular space] => ADP [cytosol] + L-Aspartate [cytosol] + H+ [cytosol] + Phosphate [cytosol]
   Genes: CO695_RS18765 [WP_006660948_1] and gltK [WP_006660949_1] and CO695_RS18750 [WP_006660952_1] and WP_006662330.1

5. L aspartate reversible transport via proton symport
   L-Aspartate [extracellular space] + H+ [extracellular space] <=> L-Aspartate [cytosol] + H+ [cytosol]
   Genes: gltP [WP_006661386_1]

6. Cadminum transport out via antiport
   Cadmium [cytosol] + H+ [extracellular space] + Potassium [extracellular space] => H+ [cytosol] + Potassium [cytosol] + Cadmium [extracellular space]

7. L-carnitine transport via ABC system
   ATP [cytosol] + H2O [cytosol] + L-Carnitine [extracellular space] => ADP [cytosol] + L-Carnitine [cytosol] + H+ [cytosol] + Phosphate [cytosol]

8. Cytosine transport in via proton symport
   Cytosine [extracellular space] + H+ [extracellular space] => Cytosine [cytosol] + H+ [cytosol]
   Genes: CO695_RS17860 [WP_006657708_1] or CO695_RS07345 [WP_006659044_1] or WP_006663155.1

9. Copper export via ATPase, EC 3.6.3.4
   ATP [cytosol] + Cu2+ [cytosol] + H2O [cytosol] => ADP [cytosol] + H+ [cytosol] + Phosphate [cytosol] + Cu2+ [extracellular space]
   Genes: copC [WP_006658791_1]

10. Cytidine transport in via proton symport
   Cytidine [extracellular space] + H+ [extracellular space] => Cytidine [cytosol] + H+ [cytosol]
   Genes: CO695_RS01810 [WP_006657102_1] or CO695_RS11355 [WP_006658603_1] or CO695_RS04805 [WP_006660592_1]

11. D-alanine transport via proton symport
   D-Alanine [extracellular space] + H+ [extracellular space] <=> D-Alanine [cytosol] + H+ [cytosol]
   Genes: CO695_RS15335 [WP_006659972_1] or WP_006662063.1

12. D-serine transport via proton symport
   H+ [extracellular space] + D-Serine [extracellular space] <=> H+ [cytosol] + D-Serine [cytosol]
   Genes: WP_006662063.1

13. Ethanolamine transport inout via proton symport
   Ethanolamine [extracellular space] + H+ [extracellular space] => Ethanolamine [cytosol] + H+ [cytosol]
   Genes: eutH [WP_006659284_1]

14. Iron (II) transport via ABC system
   ATP [cytosol] + H2O [cytosol] + Fe2+ [extracellular space] => ADP [cytosol] + Fe2+ [cytosol] + H+ [cytosol] + Phosphate [cytosol]
   Genes: WP_006662125.1 or WP_006663101.1 or (WP_006662177.1 and WP_006662734.1)

15. Iron (III) transport via ABC system, EC 3.6.3.30
   ATP [cytosol] + H2O [cytosol] + Fe3+ [extracellular space] => ADP [cytosol] + Fe3+ [cytosol] + H+ [cytosol] + Phosphate [cytosol]
   Genes: (WP_006662177.1 and WP_006662734.1) or (WP_006661203.1 and WP_006663369.1 and WP_006663371.1) or (WP_006663369.1 and WP_006663370.1 and WP_006663371.1)

16. D-fructose transport via PEP:Pyr PTS
   Phosphoenolpyruvate [cytosol] + D-Fructose [extracellular space] => D-Fructose 1-phosphate [cytosol] + Pyruvate [cytosol]
   Genes: ptsN [WP_006659089_1]

17. Fumarate reversible transport via symport
   Fumarate [extracellular space] + H+ [extracellular space] <=> Fumarate [cytosol] + H+ [cytosol]
   Genes: CO695_RS16445 [WP_006662021_1]

18. D galactose transport in via proton symport
   D-Galactose [extracellular space] + H+ [extracellular space] => D-Galactose [cytosol] + H+ [cytosol]
   Genes: WP_080626382.1

19. D-glucosamine transport via PEP:Pyr PTS
   Phosphoenolpyruvate [cytosol] + D-Glucosamine [extracellular space] => D-Glucosamine 6-phosphate [cytosol] + Pyruvate [cytosol]
   Genes: ptsH [WP_006658608_1] and ptsI [WP_006658609_1] and WP_006658799.1 and CO695_RS13890 [WP_006658800_1] and CO695_RS13885 [WP_006661630_1]

20. D-gluconate transport via proton symport, reversible
   D-Gluconate [extracellular space] + H+ [extracellular space] <=> D-Gluconate [cytosol] + H+ [cytosol]
   Genes: WP_006663287.1

21. D-glucose transport via PEP:Pyr PTS
   Phosphoenolpyruvate [cytosol] + D-Glucose [extracellular space] => D-Glucose 6-phosphate [cytosol] + Pyruvate [cytosol]
   Genes: (CO695_RS06950 [WP_006658525_1] and ptsH [WP_006658608_1] and ptsI [WP_006658609_1] and crr [WP_006658610_1]) or (ptsH [WP_006658608_1] and ptsI [WP_006658609_1] and WP_006658799.1 and CO695_RS13890 [WP_006658800_1] and CO695_RS13885 [WP_006661630_1])

22. L-glutamate transport via ABC system, EC 3.6.3.21
   ATP [cytosol] + H2O [cytosol] + L-Glutamate [extracellular space] => ADP [cytosol] + L-Glutamate [cytosol] + H+ [cytosol] + Phosphate [cytosol]
   Genes: CO695_RS18765 [WP_006660948_1] and gltK [WP_006660949_1] and CO695_RS18750 [WP_006660952_1] and WP_006662330.1

23. L glutamate transport via proton symport  reversible
   L-Glutamate [extracellular space] + H+ [extracellular space] <=> L-Glutamate [cytosol] + H+ [cytosol]
   Genes: gltS [WP_006661277_1] or gltP [WP_006661386_1]

24. Na+/glutamate symport
   L-Glutamate [extracellular space] + Sodium [extracellular space] => L-Glutamate [cytosol] + Sodium [cytosol]
   Genes: gltS [WP_006659602_1] or WP_006661983.1

25. Glycerol 3 phosphate transport in via proton symport
   Glycerol 3-phosphate [extracellular space] + H+ [extracellular space] => Glycerol 3-phosphate [cytosol] + H+ [cytosol]
   Genes: uhpC [WP_006661294_1]

26. Glycine betaine transport via proton symport, reversible
   Glycine betaine [extracellular space] + H+ [extracellular space] <=> Glycine betaine [cytosol] + H+ [cytosol]

27. Sn-Glycerol 3-phosphate transport via ABC system, EC 3.6.3.20
   ATP [cytosol] + H2O [cytosol] + Glycerol 3-phosphate [extracellular space] => ADP [cytosol] + Glycerol 3-phosphate [cytosol] + H+ [cytosol] + Phosphate [cytosol]
   Genes: WP_006662506.1 and WP_006662507.1 and WP_006662508.1 and WP_006662509.1

28. Glycerol-3-phosphate : phosphate antiporter
   Phosphate [cytosol] + Glycerol 3-phosphate [extracellular space] => Glycerol 3-phosphate [cytosol] + Phosphate [extracellular space]
   Genes: uhpC [WP_006661294_1] or WP_006662870.1

29. Hexadecanoate transport via proton symport
   H+ [periplasm] + Hexadecanoate (n-C16:0) [periplasm] => H+ [cytosol] + Hexadecanoate (n-C16:0) [cytosol]
   Genes: WP_099049162.1

30. Mercury transport
   Hg2+ [extracellular space] <=> Hg2+ [cytosol]

31. L histidine reversible transport via proton symport
   H+ [extracellular space] + L-Histidine [extracellular space] <=> H+ [cytosol] + L-Histidine [cytosol]
   Genes: WP_006661585.1

32. L isoleucine reversible transport via proton symport
   H+ [extracellular space] + L-Isoleucine [extracellular space] <=> H+ [cytosol] + L-Isoleucine [cytosol]
   Genes: WP_006661583.1

33. Inosine transport in via proton symport
   H+ [extracellular space] + Inosine [extracellular space] => H+ [cytosol] + Inosine [cytosol]
   Genes: CO695_RS07345 [WP_006659044_1] or CO695_RS04805 [WP_006660592_1]

34. Inositol transport in via proton symport
   H+ [extracellular space] + Myo-Inositol [extracellular space] <=> H+ [cytosol] + Myo-Inositol [cytosol]

35. Potassium ABC transporter, EC 3.6.3.12
   ATP [cytosol] + H2O [cytosol] + Potassium [extracellular space] => ADP [cytosol] + H+ [cytosol] + Potassium [cytosol] + Phosphate [cytosol]
   Genes: WP_006662308.1 and WP_006662309.1 and WP_006662310.1

36. L-leucine transport via ABC system
   ATP [cytosol] + H2O [cytosol] + L-Leucine [extracellular space] => ADP [cytosol] + H+ [cytosol] + L-Leucine [cytosol] + Phosphate [cytosol]
   Genes: CO695_RS07300 [WP_006659035_1] and livH [WP_006659036_1] and livF [WP_006659039_1] and WP_006662879.1 and WP_096759673.1

37. L leucine reversible transport via proton symport
   H+ [extracellular space] + L-Leucine [extracellular space] <=> H+ [cytosol] + L-Leucine [cytosol]
   Genes: WP_006661583.1

38. L-leucine transport in via sodium symport
   L-Leucine [periplasm] + Sodium [periplasm] <=> L-Leucine [cytosol] + Sodium [cytosol]
   Genes: WP_006661583.1

39. L lysine transport out via proton antiport reversible
   L-Lysine [cytosol] + H+ [extracellular space] => H+ [cytosol] + L-Lysine [extracellular space]
   Genes: WP_006661770.1

40. Malate HNa lactate antiporter
   L-Lactate [cytosol] + Sodium [cytosol] + 2 H+ [extracellular space] + L-Malate [extracellular space] => 2 H+ [cytosol] + L-Malate [cytosol] + L-Lactate [extracellular space] + Sodium [extracellular space]
   Genes: WP_006661755.1

41. L malate reversible transport via proton symport
   H+ [extracellular space] + L-Malate [extracellular space] <=> H+ [cytosol] + L-Malate [cytosol]
   Genes: CO695_RS16445 [WP_006662021_1]

42. Na+/malate symporter
   L-Malate [extracellular space] + Sodium [extracellular space] => L-Malate [periplasm] + Sodium [periplasm]
   Genes: WP_006662015.1

43. MALTHPabc
   ATP [cytosol] + H2O [cytosol] + Maltoheptaose [extracellular space] => ADP [cytosol] + H+ [cytosol] + Maltoheptaose [cytosol] + Phosphate [cytosol]

44. D-mannose transport via PEP:Pyr PTS
   Phosphoenolpyruvate [cytosol] + D-Mannose [extracellular space] => D-Mannose 6-phosphate [cytosol] + Pyruvate [cytosol]
   Genes: ptsH [WP_006658608_1] and ptsI [WP_006658609_1] and WP_006658799.1 and CO695_RS13890 [WP_006658800_1] and CO695_RS13885 [WP_006661630_1]

45. L-methionine transport via ABC system
   ATP [cytosol] + H2O [cytosol] + L-Methionine [extracellular space] => ADP [cytosol] + H+ [cytosol] + L-Methionine [cytosol] + Phosphate [cytosol]
   Genes: metI [WP_006658386_1] and CO695_RS08810 [WP_006658387_1] and WP_006662999.1

46. Magnesium transport in/out via permease (no H+)
   Magnesium [extracellular space] => Magnesium [cytosol]
   Genes: WP_006658914.1 or WP_006661918.1

47. Manganese transport via ABC system, EC 3.6.3.35
   ATP [cytosol] + H2O [cytosol] + Mn2+ [extracellular space] => ADP [cytosol] + H+ [cytosol] + Mn2+ [cytosol] + Phosphate [cytosol]
   Genes: WP_036972539.1

48. NADH: quinone oxidoreductas, NQR-type
   4 H+ [cytosol] + Sodium [cytosol] + NADH [cytosol] + Ubiquinone-8 [cytosol] => NAD+ [cytosol] + Ubiquinol-8 [cytosol] + 3 H+ [periplasm] + Sodium [periplasm]
   Genes: CO695_RS00390 [WP_006657393_1] and CO695_RS00385 [WP_006657394_1] and CO695_RS00380 [WP_006657395_1] and nqrE [WP_006657396_1] and nqrF [WP_006657397_1] and WP_006662631.1

49. Nickel transport via ABC system, EC 3.6.3.24
   ATP [cytosol] + H2O [cytosol] + Nickel [extracellular space] => ADP [cytosol] + H+ [cytosol] + Nickel [cytosol] + Phosphate [cytosol]

50. Octadecanoate transport via proton symport
   H+ [periplasm] + Octadecanoate (n-C18:0) [periplasm] => H+ [cytosol] + Octadecanoate (n-C18:0) [cytosol]
   Genes: mlaA [WP_006661330_1]

51. Octadecenoate transport via proton symport
   H+ [periplasm] + Octadecenoate (n-C18:1) [periplasm] => H+ [cytosol] + Octadecenoate (n-C18:1) [cytosol]
   Genes: mlaA [WP_006661330_1]

52. L phenylalanine reversible transport via proton symport
   H+ [extracellular space] + L-Phenylalanine [extracellular space] <=> H+ [cytosol] + L-Phenylalanine [cytosol]
   Genes: WP_006661585.1

53. Phosphate transport via ABC system, EC 3.6.3.27
   ATP [cytosol] + H2O [cytosol] + Phosphate [extracellular space] => ADP [cytosol] + H+ [cytosol] + 2 Phosphate [cytosol]
   Genes: pstB [WP_006659650_1] and pstA [WP_006663094_1] and pstC [WP_006663095_1] and WP_006663096.1

54. Putrescine transport via ABC system, EC 3.6.3.31
   ATP [cytosol] + H2O [cytosol] + Putrescine [extracellular space] => ADP [cytosol] + H+ [cytosol] + Phosphate [cytosol] + Putrescine [cytosol]
   Genes: potA [WP_006658491_1] and potB [WP_006658492_1] and potC [WP_006658493_1] and potD [WP_006658494_1]

55. Agmatine/putrescine antiporter (periplasm)
   Putrescine [cytosol] + Agmatine [periplasm] <=> Agmatine [cytosol] + Putrescine [periplasm]
   Genes: CO695_RS16340 [WP_006657579_1] or WP_006661585.1

56. Raffinose transport in via proton symport
   H+ [extracellular space] + Raffinose [extracellular space] => H+ [cytosol] + Raffinose [cytosol]

57. D-ribose transport via ABC system, EC 3.6.3.17
   ATP [cytosol] + H2O [cytosol] + D-Ribose [extracellular space] => ADP [cytosol] + H+ [cytosol] + Phosphate [cytosol] + D-Ribose [cytosol]
   Genes: rbsC [WP_006660663_1] and rbsB [WP_006660664_1] and WP_006663271.1 and WP_006663272.1

58. Ferredoxin:NAD oxidoreductase ( 2 protons traslocation)
   3 H+ [cytosol] + NAD+ [cytosol] + Ferredoxin (reduced form 4:2) [cytosol] => NADH [cytosol] + 2 H+ [extracellular space] + Ferredoxin (oxidized form 4:2) [cytosol]
   Genes: rsxD [WP_006659774_1] and rsxB [WP_006659776_1] and rsxA [WP_006659777_1] and WP_006661703.1 and WP_006661704.1 and WP_006661705.1

59. L serine reversible transport via proton symport
   H+ [extracellular space] + L-Serine [extracellular space] <=> H+ [cytosol] + L-Serine [cytosol]
   Genes: WP_006662252.1 or WP_036972614.1

60. Spermidine transport via ABC system, EC 3.6.3.31
   ATP [cytosol] + H2O [cytosol] + Spermidine [extracellular space] => ADP [cytosol] + H+ [cytosol] + Phosphate [cytosol] + Spermidine [cytosol]
   Genes: potA [WP_006658491_1] and potB [WP_006658492_1] and potC [WP_006658493_1] and potD [WP_006658494_1]

61. Sulfur diffusion
   Sulfur [extracellular space] <=> Sulfur [cytosol]
   Genes: none (spontaneous)

62. Succinate efflux via proton symport
   H+ [cytosol] + Succinate [cytosol] => H+ [extracellular space] + Succinate [extracellular space]
   Genes: dcuC [WP_006658239_1]

63. Sucrose transport via PEP:Pyr PTS
   Phosphoenolpyruvate [cytosol] + Sucrose [extracellular space] => Pyruvate [cytosol] + Sucrose 6-phosphate [cytosol]

64. Sulfate transport via ABC system, EC 3.6.3.25
   ATP [cytosol] + H2O [cytosol] + Sulfate [extracellular space] => ADP [cytosol] + H+ [cytosol] + Phosphate [cytosol] + Sulfate [cytosol]
   Genes: CO695_RS14230 [WP_006658725_1] or (cysT [WP_006658614_1] and WP_006661313.1 and WP_006661314.1 and WP_006661315.1) or (cysT [WP_006658614_1] and WP_006661314.1 and WP_006661315.1 and WP_006661317.1 and WP_036973060.1)

65. Thiamine transport via ABC system
   ATP [cytosol] + H2O [cytosol] + Thiamin [extracellular space] => ADP [cytosol] + H+ [cytosol] + Phosphate [cytosol] + Thiamin [cytosol]
   Genes: thiQ [WP_006659216_1] and thiP [WP_006659217_1] and WP_080626399.1

66. Thymidine transport in via proton symport
   H+ [extracellular space] + Thymidine [extracellular space] => H+ [cytosol] + Thymidine [cytosol]
   Genes: CO695_RS01810 [WP_006657102_1] or CO695_RS11355 [WP_006658603_1] or CO695_RS04805 [WP_006660592_1]

67. Thymine transport inout via proton symport
   H+ [extracellular space] + Thymine [extracellular space] <=> H+ [cytosol] + Thymine [cytosol]

68. L tryptophan reversible transport via proton symport
   H+ [extracellular space] + L-Tryptophan [extracellular space] <=> H+ [cytosol] + L-Tryptophan [cytosol]
   Genes: WP_006661585.1 or WP_006662888.1

69. Thiosulfate transport via ABC system, EC 3.6.3.25
   ATP [cytosol] + H2O [cytosol] + Thiosulfate [extracellular space] => ADP [cytosol] + H+ [cytosol] + Phosphate [cytosol] + Thiosulfate [cytosol]
   Genes: CO695_RS14230 [WP_006658725_1] or (cysT [WP_006658614_1] and WP_006661313.1 and WP_006661314.1 and WP_006661315.1) or (cysT [WP_006658614_1] and WP_006661314.1 and WP_006661315.1 and WP_036973060.1)

70. L tyrosine reversible transport via proton symport
   H+ [extracellular space] + L-Tyrosine [extracellular space] <=> H+ [cytosol] + L-Tyrosine [cytosol]
   Genes: WP_006661585.1 or WP_006661797.1

71. Uracil transport in via proton symport
   H+ [extracellular space] + Uracil [extracellular space] => H+ [cytosol] + Uracil [cytosol]
   Genes: WP_006661602.1

72. L valine reversible transport via proton symport
   H+ [extracellular space] + L-Valine [extracellular space] <=> H+ [cytosol] + L-Valine [cytosol]
   Genes: WP_006661583.1

73. Xanthine transport in via proton symport
   H+ [extracellular space] + Xanthine [extracellular space] => H+ [cytosol] + Xanthine [cytosol]
   Genes: WP_006663064.1

74. Zinc transport via ABC system, EC 3.6.3.5
   ATP [cytosol] + H2O [cytosol] + Zinc [extracellular space] => ADP [cytosol] + H+ [cytosol] + Phosphate [cytosol] + Zinc [cytosol]
   Genes: WP_036972539.1

75. Citrate transport in via Co complex
   Citrate [extracellular space] + Co2+ [extracellular space] + H+ [extracellular space] => Citrate [cytosol] + Co2+ [cytosol] + H+ [cytosol]

76. Cobalt (Co+2) transport via diffusion (extracellular to cytoplasm)
   Co2+ [cytosol] <=> Co2+ [extracellular space]

77. Formate transport in via proton symport
   Formate [extracellular space] + H+ [extracellular space] => Formate [cytosol] + H+ [cytosol]
   Genes: WP_006662181.1

78. Formate transport via diffusion
   Formate [cytosol] => Formate [extracellular space]
   Genes: WP_006662181.1

Subsystem: Transport